blankName (QuantitativeBiology/ai-hackathon-humangem): Fatty acid oxidation (part 1 of 3)
Organism: Homo sapiens
441 reactions and 70 genes.

reaction | equation | compartment | EC | gene rule | PMID
MAR00064: Transport into the Mitochondria (Carnitine) | ocosatetraenoylcarnitine [cytosol] ⇌ ocosatetraenoylcarnitine [mitochondria] | several | - | SLC25A20 | -
MAR00067: Aldehyde Dehydrogenase (Pristanal, NAD) | H2O + NAD+ + 2(S)-pristanal → 2 H+ + NADH + (2S)-pristanic acid | cytosol | - | ALDH3A2 | 11591435, 8528251
MAR00739: Fatty-Acid- Coenzyme A Ligase | ATP + CoA + (2S)-pristanic acid → AMP + PPi + Pristanoyl Coenzyme A | cytosol | 6.2.1.3 | SLC27A2 | 11591435
MAR00076: Transport into the Mitochondria (Carnitine) | eicosanoylcarnitine [cytosol] ⇌ eicosanoylcarnitine [mitochondria] | several | - | SLC25A20 | -
MAR00102: C160 Transport into the Mitochondria | L-palmitoylcarnitine [cytosol] ⇌ L-palmitoylcarnitine [mitochondria] | several | - | SLC25A20 | 14598172
MAR00106: C161 Transport into the Mitochondria | palmitoleoyl-carnitine [cytosol] ⇌ palmitoleoyl-carnitine [mitochondria] | several | 2.3.1.21 | SLC25A20 | -
MAR00107: C180 Transport into the Mitochondria | stearoylcarnitine [cytosol] ⇌ stearoylcarnitine [mitochondria] | several | - | SLC25A20 | 14598172
MAR00111: Arachidonic Acid Transport into the Mitochondria | arachidonyl-carnitine [cytosol] ⇌ arachidonyl-carnitine [mitochondria] | several | - | SLC25A20 | 14598172
MAR00112: C226 Transport into the Mitochondria | docosahexaenoylcarnitine [cytosol] ⇌ docosahexaenoylcarnitine [mitochondria] | several | - | - | 14598172
MAR00128: Transport into the Mitochondria (Carnitine) | (7Z,10Z,13Z,16Z,19Z)-docosapentaenoylcarnitine [cytosol] ⇌ (7Z,10Z,13Z,16Z,19Z)-docosapentaenoylcarnitine [mitochondria] | several | - | SLC25A20 | -
MAR00143: Transport into the Mitochondria (Carnitine) | (4Z,7Z,10Z,13Z,16Z)-docosapentaenoylcarnitine [cytosol] ⇌ (4Z,7Z,10Z,13Z,16Z)-docosapentaenoylcarnitine [mitochondria] | several | 3.5.4.12 | SLC25A20 | -
MAR00252: Transport into the Mitochondria (Carnitine) | eicosatrienoylcarnitine [cytosol] ⇌ eicosatrienoylcarnitine [mitochondria] | several | - | SLC25A20 | -
MAR00286: Transport of 2, 6 Dimethylheptanoyl Carnitine, Mitochondrial | 2,6-dimethylheptanoyl-carnitine [cytosol] ⇌ 2,6-dimethylheptanoyl-carnitine [mitochondria] | several | 2.5.1.1 | - | -
MAR00315: 4, 8 Dimethylnonanoyl Carnitine Transport, Mitochondrial | 4,8-dimethylnonanoylcarnitine [cytosol] ⇌ 4,8-dimethylnonanoylcarnitine [mitochondria] | several | 2.3.1.21 | - | 9299016, 9819701
MAR00451: Transport of 8Z,11Z,14Z,17Z-Eicosatetraenoylcarnitine, Mitochondrial | (8Z,11Z,14Z,17Z)-eicosatetraenoylcarnitine [cytosol] ⇌ (8Z,11Z,14Z,17Z)-eicosatetraenoylcarnitine [mitochondria] | several | - | SLC25A20 | -
MAR00723: Fatty-Acyl-Acp Hydrolase | H2O + Cis-Tetradec-7-Enoyl-[Acyl-Carrier Protein] (N-C14:1) ⇌ (9E)-tetradecenoic acid + [ACP] + H+ | cytosol | 3.1.2.14 | OLAH | 9159116
MAR00724: Fatty-Acyl-Acp Hydrolase | H2O + Cis-Hexadec-9-Enoyl-[Acyl-Carrier Protein] (N-C16:1) ⇌ [ACP] + H+ + palmitolate | cytosol | 3.1.2.14 | OLAH | 9159116
MAR00725: Fatty-Acyl-Acp Hydrolase | H2O + Octadecanoyl-ACP (N-C18:0ACP) ⇌ [ACP] + H+ + stearate | cytosol | 3.1.2.14 | OLAH | 9159116
MAR00726: Fatty-Acyl-Acp Hydrolase | H2O + Cis-Octadec-11-Enoyl-[Acyl-Carrier Protein] (N-C18:1) ⇌ [ACP] + H+ + oleate | cytosol | 3.1.2.14 | OLAH | 9159116
MAR00727: Fatty-Acyl-Acp Hydrolase | H2O + Linoleic Acid ACP (All Cis) ⇌ [ACP] + H+ + linoleate | cytosol | 3.1.2.14 | - | 9159116
MAR00728: Fatty-Acyl-Acp Hydrolase | H2O + Linoelaidic Acid ACP (All Trans) ⇌ (6Z,9Z)-octadecadienoic acid + [ACP] + H+ | cytosol | 3.1.2.14 | - | 9159116
MAR00729: Fatty-Acyl-Acp Hydrolase | H2O + Octadecynoyl-ACP (N-C18:2ACP) ⇌ [ACP] + H+ + Octadecadienoate (N-C18:2) | cytosol | 3.1.2.14 | OLAH | 9159116
MAR02312: Long-Chain-Fatty-Acid---Coa Ligase | ATP + CoA + palmitolate → AMP + PPi + (2E)-hexadecenoyl-CoA | cytosol | 6.2.1.3 | ACSL4 or ACSL3 or ACSBG2 or SLC27A2 or ACSL1 or ACSL6 or ACSL5 | 8584017
MAR00103: Carnitine O-Palmitoyltransferase | L-carnitine + (2E)-hexadecenoyl-CoA ⇌ CoA + hexadecenoylcarnitine(9) | cytosol | 2.3.1.21 | CPT1A or CPT1C or CPT1B | -
MAR00105: C161 Transport into the Mitochondria | hexadecenoylcarnitine(9) [cytosol] ⇌ hexadecenoylcarnitine(9) [mitochondria] | several | 2.3.1.21 | SLC25A20 | -
MAR00104: C161 Transport into the Mitochondria | CoA + hexadecenoylcarnitine(9) ⇌ (2E)-hexadecenoyl-CoA + L-carnitine | mitochondria | 2.3.1.21 | CPT2 | -
MAR00764: Beta Oxidation Fatty Acid | (2E)-hexadecenoyl-CoA + 4 CoA + 3 FAD + 4 H2O + 4 NAD+ → 4 acetyl-CoA + 3 FADH2 + 4 H+ + 4 NADH + octanoyl-CoA | mitochondria | 4.2.1.74 | ACADM or ACADS | -
MAR03381: Acetyl Coenzyme A C-Acyltransferase | CoA + 3-Oxo-Cis-8-Tetradecenoyl Coenzyme A ⇌ acetyl-CoA + Cis-6-Dodecenoyl Coenzyme A | mitochondria | 2.3.1.16 | HADHA or HADHB or ACAA2 | 10407780, 7775433
MAR03997: Acyl Coenzyme A Oxidase | O2 + Cis-6-Dodecenoyl Coenzyme A → H2O2 + trans,cis-lauro-2,6-dienoyl-CoA | mitochondria | 1.3.3.6 | ACOX1 | 11356164, 7775433
MAR02148: Trans-Oct-2-Enoyl Coenzyme A Reductase | NADP+ + octanoyl-CoA ⇌ (2E)-octenoyl-CoA + H+ + NADPH | mitochondria | 1.3.1.38 | MECR | 12654921
MAR02028: Trans-Hexadec-2-Enoyl Coenzyme A Reductase | NADP+ + palmitoyl-CoA ⇌ (2E)-hexadecenoyl-CoA + H+ + NADPH | mitochondria | 1.3.1.38 | MECR | 12654921
MAR00109: Transport of Octadecenoyl Coenzyme A into Mitochondrial Matrix | CoA + octadecenoylcarnitine(5) ⇌ L-carnitine + oleoyl-CoA | mitochondria | 2.3.1.21 | CPT2 | 1528846, 1988962
MAR00455: Carnitine Transferase | (9E)-octadecenoylcarnitine + CoA ⇌ (2E)-octadecenoyl-CoA + L-carnitine | mitochondria | 2.6.1.1 | CPT2 | -
MAR00778: Beta Oxidation Fatty Acid | (2E)-octadecenoyl-CoA + 5 CoA + 4 FAD + 5 H2O + 5 NAD+ → 5 acetyl-CoA + 4 FADH2 + 5 H+ + 5 NADH + octanoyl-CoA | mitochondria | 4.2.1.74 | ACADM or ACADS | -
MAR01439: Carnitine Transferase | CoA + hexacosanoylcarnitine ⇌ L-carnitine + hexacosanoyl-CoA | mitochondria | - | CPT2 | -
MAR01481: Transport into the Mitochondria (Carnitine) | CoA + tetracosanoylcarnitine ⇌ L-carnitine + tetracosanoyl-CoA | mitochondria | - | CPT2 | -
MAR01489: Carnitine Transferase | CoA + Alpha-Linolenyl Carnitine ⇌ L-carnitine + linolenoyl-CoA | mitochondria | - | CPT2 | -
MAR01556: Carnitine Transferase | CoA + (15Z)-tetracosenoylcarnitine ⇌ L-carnitine + (15Z)-tetracosenoyl-CoA | mitochondria | 2.1.1.28 | CPT2 | -
MAR01736: Carnitine Transferase | CoA + (9Z,12Z,15Z,18Z,21Z)-tetracosapentaenoylcarnitine ⇌ L-carnitine + (9Z,12Z,15Z,18Z,21Z)-tetracosapentaenoyl-CoA | mitochondria | - | CPT2 | -
MAR01757: Carnitine Transferase | CoA + (6Z,9Z,12Z,15Z,18Z)-tetracosapentaenoylcarnitine ⇌ L-carnitine + (6Z,9Z,12Z,15Z,18Z)-tetracosapentaenoyl-CoA | mitochondria | - | CPT2 | -
MAR01773: Carnitine Transferase | CoA + (9Z,12Z,15Z,18Z)-tetracosatetraenoylcarnitine ⇌ L-carnitine + (9Z,12Z,15Z,18Z)-tetracosatetraenoyl-CoA | mitochondria | 3.6.1.15 | CPT2 | -
MAR02340: Active Transport | L-carnitine [mitochondria] + propanoyl-CoA [cytosol] ⇌ L-carnitine [cytosol] + propanoyl-CoA [mitochondria] | several | - | - | 12133002, 4475632, 5810070
MAR00108: Transport of Octadecenoyl Coenzyme A into Mitochondrial Matrix | L-carnitine + oleoyl-CoA ⇌ CoA + octadecenoylcarnitine(5) | cytosol | 2.3.1.21 | CPT1A or CPT1C or CPT1B | 1988962
MAR00110: C181 Transport into the Mitochondria | octadecenoylcarnitine(5) [cytosol] ⇌ octadecenoylcarnitine(5) [mitochondria] | several | 2.3.1.21 | SLC25A20 | 14598172
MAR00452: Carnitine O-Palmitoyltransferase | (2E)-octadecenoyl-CoA + L-carnitine ⇌ (9E)-octadecenoylcarnitine + CoA | cytosol | 2.3.1.21 | CPT1A or CPT1C or CPT1B | -
MAR00465: Transport of (9E)-Octadecenoylcarnitine, Mitochondrial | (9E)-octadecenoylcarnitine [cytosol] ⇌ (9E)-octadecenoylcarnitine [mitochondria] | several | 2.3.1.21 | SLC25A20 | -
MAR01488: Carnitine O-Palmitoyltransferase | L-carnitine + linolenoyl-CoA ⇌ CoA + Alpha-Linolenyl Carnitine | cytosol | 2.3.1.21 | CPT1A or CPT1C or CPT1B | -
MAR01491: Transport into the Mitochondria (Carnitine) | Alpha-Linolenyl Carnitine [cytosol] ⇌ Alpha-Linolenyl Carnitine [mitochondria] | several | - | SLC25A20 | -
MAR04457: Production of Decanoylcarnitine | decanoyl-CoA + L-carnitine ⇌ CoA + Decanoyl Carnitine | cytosol | - | CPT1A or CPT1C or CPT1B | 18767270, 18075239
MAR04462: Production of Decenoylcarnitine | L-carnitine + Decenoyl Coenzyme A ⇌ CoA + Decenoyl Carnitine | cytosol | - | CPT1A or CPT1C or CPT1B | 7551818
MAR04475: Production of Decadienoylcarnitine | L-carnitine + Decadienoyl Coenzyme A ⇌ CoA + Decadienoyl Carnitine | cytosol | - | CPT1A or CPT1C or CPT1B | 19578400
MAR04491: Production of Sebacoylcarnitine | L-carnitine + Sebacoyl Coenzyme A ⇌ CoA + Sebacoyl Carnitine | cytosol | - | CPT1A or CPT1C or CPT1B | 20173117
MAR04479: Transport of Sebacoyl Carnitine into Cytosol | Sebacoyl Carnitine [peroxisome] ⇌ Sebacoyl Carnitine [cytosol] | several | - | SLC25A20 | 18264800, 11001805, 10486279, 11257506
MAR04504: Production of 3-Ohdecanoylcarnitinec | L-carnitine + (S)-hydroxydecanoyl-CoA ⇌ CoA + 3-Hydroxydecanoylcarnitine | cytosol | - | CPT1A or CPT1C or CPT1B | 10657396, 15794660
MAR04508: Production of Dodecenoylcarnitine | L-carnitine + (2E)-dodecenoyl-CoA ⇌ CoA + Dodecenoyl Carnitine | cytosol | - | CPT1A or CPT1C or CPT1B | 18678604
MAR04522: Production of 3-Ohdodecanoylcarnitinec | L-carnitine + (S)-3-hydroxydodecanoyl-CoA ⇌ CoA + 3-Hydroxydodecanoylcarnitine | cytosol | - | CPT1A or CPT1C or CPT1B | 10657396, 15794660
MAR04569: Production of Tetradecenoylcarnitine | L-carnitine + Tetradecenoyl Coenzyme A ⇌ CoA + Tetradecenoyl Carnitine | cytosol | - | CPT1A or CPT1C or CPT1B | 19327992, 18670371, 15466478, 11433098
MAR04571: Production of 3-Hydroxytetradecenoyl Carnitine | L-carnitine + 3-Hydroxy Tetradecenoyl-7 Coenzyme A ⇌ CoA + 3-Hydroxy Tetradecenoyl-7-Carnitine | cytosol | - | CPT1A or CPT1C or CPT1B | 21281499
MAR04581: Production of Tetradecadienoylcarnitine | L-carnitine + Tetradecadienoyl Coenzyme A ⇌ CoA + Tetradecadienoyl Carnitine | cytosol | - | CPT1A or CPT1C or CPT1B | 11433098
MAR04598: Production of 3-Hydroxytetradeca Dienoyl Carnitine | L-carnitine + 3-Hydroxy Trans5,8Tetradecadienoyl Coenzyme A ⇌ CoA + 3-Hydroxy Trans5,8Tetradecadienoyl Carnitine | cytosol | - | CPT1A or CPT1C or CPT1B | 21281499
MAR04610: Production of 3-Hydroxytetradecanoylcarnitine | L-carnitine + (S)-3-hydroxytetradecanoyl-CoA ⇌ CoA + 3-Hydroxy-Tetradecanoyl Carnitine | cytosol | - | CPT1A or CPT1C or CPT1B | 15896654
MAR04613: Production of 3-Hydroxyhexadecenoylcarnitine | L-carnitine + 3-Hydroxyhexadecenoyl Coenzyme A ⇌ CoA + 3-Hydroxyhexadecenoylcarnitine | cytosol | - | CPT1A or CPT1C or CPT1B | 15794660
MAR04620: Production of 3-Hydroxy Hexadecadienoyl Carnitine | L-carnitine + 3-Hydroxy Trans7,10-Hexadecadienoyl Coenzyme A ⇌ CoA + 3-Hydroxy Trans7,10-Hexadecadienoyl Carnitine | cytosol | - | CPT1A or CPT1C or CPT1B | 21281499
MAR04624: Production of Hexadecanedioylcarnitine | L-carnitine + Hexadecanedioyl Coenzyme A ⇌ CoA + Hexadecanedioic Acid Mono-L-Carnitine Ester | cytosol | - | CPT1A or CPT1C or CPT1B | 20173117
MAR04634: Production of 3-Hydroxyhexadecanoylcarnitinec | L-carnitine + 3-Hydroxyhexadecanoyl Coenzyme A ⇌ CoA + 3-Hydroxyhexadecanoylcarnitine | cytosol | - | CPT1A or CPT1C or CPT1B | 15794660
MAR04636: Production of 3-Hydroxyoctadecenoylcarnitinec | L-carnitine + 3-Hydroxyoctadecenoyl Coenzyme A ⇌ CoA + 3-Hydroxy-Octadecenoyl Carnitine | cytosol | - | CPT1A or CPT1C or CPT1B | 15794660
MAR04638: Production of 3-Hydroxyoctadecadienoylcarnitine | L-carnitine + 3-Hydroxyoctadecadienoyl Coenzyme A ⇌ CoA + 3-Hydroxyoctadecadienoylcarnitine | cytosol | - | CPT1A or CPT1C or CPT1B | 15794660
MAR04639: Production of 3-Hydroxyoctadecanoylcarnitine | L-carnitine + (S)-3-Hydroxyoctadecanoyl Coenzyme A ⇌ CoA + 3-Hydroxyoctadecanoyl Carnitine | cytosol | - | CPT1A or CPT1C or CPT1B | 7977144
MAR04671: Production of 3-Hydroxybytyryl Carnitinec | L-carnitine + (R)-3-hydroxybutanoyl-CoA ⇌ CoA + 3-Hydroxy Butyryl Carnitine | cytosol | - | CPT1A or CPT1C or CPT1B | 17442642
MAR04707: Production of Isovalerylcarnitine | L-carnitine + isovaleryl-CoA ⇌ CoA + Isovaleryl Carnitine | cytosol | - | CPT1A or CPT1C or CPT1B | 20807522, 20591710
MAR04711: Production of Tiglylcarnitine | L-carnitine + tiglyl-CoA ⇌ CoA + Tiglyl Carnitine | cytosol | - | CPT1A or CPT1C or CPT1B | 8930414, 14518824
MAR04719: Production of Hexanoylcarnitine | hexanoyl-CoA + L-carnitine ⇌ CoA + Hexanoyl Carnitine | cytosol | - | CPT1A or CPT1C or CPT1B | 8214594, 8496747, 8491807
MAR04745: Production of Adipoylcarnitine | L-carnitine + Adipoyl Coenzyme A ⇌ CoA + Adipoyl Carnitine | cytosol | - | CPT1A or CPT1C or CPT1B | -
MAR04728: Transport of Adipoyl Carnitine into Cytosol | Adipoyl Carnitine [peroxisome] ⇌ Adipoyl Carnitine [cytosol] | several | - | SLC25A20 | 18264800, 11001805, 10486279, 11257506
MAR04749: Production of Ocetenoylcarnitine | L-carnitine + Octenoyl Coenzyme A ⇌ CoA + Octenoyl Carnitine | cytosol | - | CPT1A or CPT1C or CPT1B | 16046200
MAR04759: Production of Suberylcarnitine | L-carnitine + Suberyl Coenzyme A ⇌ CoA + Suberyl Carnitine | cytosol | - | CPT1A or CPT1C or CPT1B | -
MAR06825: Transport of Suberyl Carnitine into Cytosol | Suberyl Carnitine [peroxisome] ⇌ Suberyl Carnitine [cytosol] | several | - | SLC25A20 | 18264800, 11001805, 10486279, 11257506
MAR05104: Formation of Dodecanedioyl Carnitine | L-carnitine + Dodecanedioyl Coenzyme A ⇌ CoA + Dodecanedioyl Carnitine | cytosol | - | CPT1A or CPT1C or CPT1B | 16146704
MAR05103: Transport of Dodecanedioyl Carnitine into Cytosol | Dodecanedioyl Carnitine [peroxisome] ⇌ Dodecanedioyl Carnitine [cytosol] | several | - | SLC25A20 | 18264800, 11001805, 10486279, 11257506
MAR05456: Succ->C4Dcc | L-carnitine + succinyl-CoA ⇌ CoA + Succinyl Carnitine | cytosol | - | CPT1A or CPT1C or CPT1B | 15060085
MAR04661: Transport of Succinyl Carnitine into Cytosol | Succinyl Carnitine [peroxisome] ⇌ Succinyl Carnitine [cytosol] | several | - | SLC25A20 | 18264800, 11001805, 10486279, 11257506
MAR05991: Production of Glutaryl Carnitine | H+ + L-carnitine + glutaryl-CoA ⇌ CoA + Glutaryl Carnitine | cytosol | - | CPT1A or CPT1C or CPT1B | 16602100
MAR06278: (3-Hydroxyisovalerylcoa->3-Hydroxyisovalerylcarnitine) | L-carnitine + 3-Hydroxyisovaleryl Coenzyme A ⇌ CoA + 3-Hydroxy-Isovaleryl Carnitine | cytosol | - | CPT1A or CPT1C or CPT1B | 8582058
MAR06598: Transport of 11-Octadecenoyl Carnitine into the Mitochondrial Matrix | L-carnitine + 11-Octadecenoyl Coenzyme A ⇌ CoA + 11-Octadecenoyl Carnitine | cytosol | - | CPT1A or CPT1C or CPT1B | 10856709, 9063439, 11257506
MAR06599: Transport of 11-Octadecenoyl Carnitine into the Mitochondrial Matrix | 11-Octadecenoyl Carnitine [cytosol] ⇌ 11-Octadecenoyl Carnitine [mitochondria] | several | - | SLC25A20 | 10856709, 9063439, 11257506
MAR06600: Transport of 11-Octadecenoyl Carnitine into the Mitochondrial Matrix | CoA + 11-Octadecenoyl Carnitine ⇌ L-carnitine + 11-Octadecenoyl Coenzyme A | mitochondria | - | CPT2 | 10856709, 9063439, 11257506
MAR06698: Transport of Octadecenoyl Coenzyme A into Mitochondrial Matrix | CoA + Octadecenoyl Carnitine (Hypothetical, Position Of Double Bond Unknown) ⇌ L-carnitine + Octadecenoyl Coenzyme A | mitochondria | - | CPT2 | 10856709, 9063439, 11257506
MAR05355: Fatty Acid Beta Oxidation (C18:1->C18:1Oh), Mitochondrial | FAD + H2O + Octadecenoyl Coenzyme A → FADH2 + 3-Hydroxyoctadecenoyl Coenzyme A | mitochondria | - | ACADVL and HADHA | 9510849
MAR06538: Transport of 3-Hydroxyoctadecenoylcoa from Mitochondria into the Cytosol | 3-Hydroxyoctadecenoyl Coenzyme A [mitochondria] ⇌ 3-Hydroxyoctadecenoyl Coenzyme A [cytosol] | several | - | DBI | 20511713, 11859412, 16908521, 8001684
MAR00780: Beta Oxidation Fatty Acid | 5 CoA + 4 FAD + 5 H2O + 5 NAD+ + 11-Octadecenoyl Coenzyme A → 5 acetyl-CoA + 4 FADH2 + 5 H+ + 5 NADH + octanoyl-CoA | mitochondria | 4.2.1.74 | ACADM or ACADS | -
MAR05345: Fatty Acid Beta Oxidation (C18:1->C16:1), Mitochondrial | CoA + FAD + H2O + NAD+ + 11-Octadecenoyl Coenzyme A → acetyl-CoA + FADH2 + H+ + NADH + palmitoleoyl-CoA | mitochondria | - | ACADVL and HADHA and HADHB | 20195903, 20490924, 17143551
MAR00772: Beta Oxidation Fatty Acid | 4 CoA + 3 FAD + 4 H2O + 4 NAD+ + palmitoleoyl-CoA → 4 acetyl-CoA + 3 FADH2 + 4 H+ + 4 NADH + octanoyl-CoA | mitochondria | 4.2.1.74 | ACADM or ACADS | -
MAR05188: Fatty Acid Beta Oxidation (C16:1->C14:1), Mitochondrial | CoA + FAD + H2O + NAD+ + palmitoleoyl-CoA → acetyl-CoA + FADH2 + H+ + NADH + 7-Tetradecenoyl Coenzyme A | mitochondria | - | ACADVL and HADHA and HADHB | 20195903, 20490924, 17143551
MAR05111: Fatty Acid Beta Oxidation (C14:1->C12:1), Mitochondrial | CoA + FAD + H2O + NAD+ + 7-Tetradecenoyl Coenzyme A → acetyl-CoA + FADH2 + H+ + NADH + 5-Dodecenoyl Coenzyme A | mitochondria | - | ACADVL and HADHA and HADHB | 20195903, 20490924, 17143551
MAR05044: Fatty Acid Beta Oxidation (C12:1->C10:1), Mitochondrial | CoA + FAD + H2O + NAD+ + 5-Dodecenoyl Coenzyme A → acetyl-CoA + FADH2 + H+ + NADH + trans-3-decenoyl-CoA | mitochondria | - | ACADM and ECHS1 and HADH and ACAA2 | 20195903, 20490924, 17143551
MAR05120: Fatty Acid Beta Oxidation (C14:1->C14:1Oh), Mitochondrial | FAD + H2O + 7-Tetradecenoyl Coenzyme A → FADH2 + 3-Hydroxy Tetradecenoyl-7 Coenzyme A | mitochondria | - | ACADVL and HADHA | 21281499
MAR04566: Transport of 3-Hydroxytetradecenoyl Coenzyme A from Mitochondria into Cytosol | 3-Hydroxy Tetradecenoyl-7 Coenzyme A [mitochondria] ⇌ 3-Hydroxy Tetradecenoyl-7 Coenzyme A [cytosol] | several | - | DBI | 20511713, 11859412, 16908521, 8001684
MAR05190: Production of 3-Hydroxyhexadecenoylcoa | FAD + H2O + palmitoleoyl-CoA → FADH2 + 3-Hydroxyhexadecenoyl Coenzyme A | mitochondria | - | ACADVL and HADHA | 9510849, 10657369
MAR06493: Transport of 3-Hydroxyhexadecenoylcoa from Mitochondria into the Cytosol | 3-Hydroxyhexadecenoyl Coenzyme A [mitochondria] ⇌ 3-Hydroxyhexadecenoyl Coenzyme A [cytosol] | several | - | DBI | 20511713, 11859412, 16908521, 8001684
MAR06696: Transport of Octadecenoyl Coenzyme A into Mitochondrial Matrix | L-carnitine + Octadecenoyl Coenzyme A ⇌ CoA + Octadecenoyl Carnitine (Hypothetical, Position Of Double Bond Unknown) | cytosol | - | CPT1A or CPT1C or CPT1B | 10856709, 9063439, 11257506
MAR06689: Transport of Octadecenoyl Coenzyme A into Mitochondrial Matrix | Octadecenoyl Carnitine (Hypothetical, Position Of Double Bond Unknown) [cytosol] ⇌ Octadecenoyl Carnitine (Hypothetical, Position Of Double Bond Unknown) [mitochondria] | several | - | SLC25A20 | 10856709, 9063439, 11257506
MAR05359: Fatty Acid Beta Oxidation (C18:3->C16:3), Mitochondrial | CoA + FAD + H2O + linolenoyl-CoA + NAD+ → acetyl-CoA + FADH2 + H+ + NADH + 7,10,13-Hexadecatrienoyl Coenzyme A | mitochondria | - | ACADVL and HADHA and HADHB | 20195903, 20490924, 17143551
MAR05194: Fatty Acid Beta Oxidation (C16:3->C14:3), Mitochondrial | CoA + FAD + H2O + NAD+ + 7,10,13-Hexadecatrienoyl Coenzyme A → acetyl-CoA + FADH2 + H+ + NADH + 5,8,11-Tetradecatrienoyl Coenzyme A | mitochondria | - | ACADVL and HADHA and HADHB | 20195903, 20490924, 17143551
MAR05177: Fatty Acid Beta Oxidation (C14:3->C12:3), Mitochondrial | CoA + FAD + H2O + NAD+ + 5,8,11-Tetradecatrienoyl Coenzyme A → acetyl-CoA + FADH2 + H+ + NADH + 3,6,9-Dodecatrienoyl Coenzyme A | mitochondria | - | ACADVL and HADHA and HADHB | 20195903, 20490924, 17143551
MAR05090: Isomerization (C12:3), Mitochondrial | 3,6,9-Dodecatrienoyl Coenzyme A → 2,6,9-Dodecatrienoyl Coenzyme A | mitochondria | - | ECI1 | 15351645
MAR05083: Fatty Acid Beta Oxidation (C12:3->C10:2), Mitochondrial | CoA + H2O + NAD+ + 2,6,9-Dodecatrienoyl Coenzyme A → acetyl-CoA + H+ + NADH + 4,7-Decadienoyl Coenzyme A | mitochondria | - | ECHS1 and HADH and ACAA2 | 20195903, 20490924, 17143551
MAR04978: Fatty Acid Beta Oxidation (C10:2->C10:3), Mitochondrial | FAD + 4,7-Decadienoyl Coenzyme A → FADH2 + 2,4,7-Decatrienoyl Coenzyme A | mitochondria | - | ACADM | 15337167
MAR05001: Fatty Acid Beta Oxidation (C10:3->C10:2), Mitochondrial | H+ + NADPH + 2,4,7-Decatrienoyl Coenzyme A → NADP+ + 3,7-Decadienoyl Coenzyme A | mitochondria | - | DECR1 | 7818482
MAR04988: Isomerization (C10:2), Mitochondrial | 3,7-Decadienoyl Coenzyme A → 2,7-Decadienoyl Coenzyme A | mitochondria | - | ECI1 | 15351645
MAR04984: Fatty Acid Beta Oxidation (C10:2->C8:1), Mitochondrial | CoA + H2O + NAD+ + 2,7-Decadienoyl Coenzyme A → acetyl-CoA + H+ + NADH + 5-Octenoyl Coenzyme A | mitochondria | - | ECHS1 and HADH and ACAA2 | 20195903, 20490924, 17143551
MAR06320: Fatty Acid Beta Oxidation (C8:1->C6:1), Mitochondrial | CoA + FAD + H2O + NAD+ + 5-Octenoyl Coenzyme A → acetyl-CoA + FADH2 + H+ + NADH + 3-Hexenoyl Coenzyme A | mitochondria | - | ACADM and ECHS1 and HADH and ACAA2 | 20195903, 20490924, 17143551
MAR06281: Isomerization (C6:1), Mitochondrial | 3-Hexenoyl Coenzyme A → (2E)-hexenoyl-CoA | mitochondria | - | ECI1 | 15351645
MAR02207: Trans-Hex-2-Enoyl Coenzyme A Reductase | (2E)-hexenoyl-CoA + H+ + NADPH ⇌ hexanoyl-CoA + NADP+ | mitochondria | 1.3.1.38 | MECR | 12654921
MAR10374: Hexanoyl-CoA hydrolase, Mitochondrial | H2O + hexanoyl-CoA → CoA + H+ + hexanoic acid | mitochondria | - | ACOT9 | -
MAR11740: Hydrolysis of 7, 10, 13-Hexadecatrienoylcoa to 7, 10, 13-Hexadecatrienoic Acid | H2O + 7,10,13-Hexadecatrienoyl Coenzyme A → CoA + H+ + (Z,Z,Z)-7,10,13-Hexadecatrienoic Acid | mitochondria | 3.1.2.2 | ACOT7 or ACOT8 or ACOT13 or ACOT2 | 11755680
MAR00784: Beta Oxidation Fatty Acid | 5 CoA + 4 FAD + 5 H2O + 5 NAD+ + oleoyl-CoA → 5 acetyl-CoA + 4 FADH2 + 5 H+ + 5 NADH + octanoyl-CoA | mitochondria | 4.2.1.74 | ACADM or ACADS | -
MAR00737: Fatty-Acid- Coenzyme A Ligase | ATP + CoA + elaidate → (2E)-octadecenoyl-CoA + AMP + PPi | cytosol | 6.2.1.3 | ACSL1 | 15292367
MAR00742: Fatty-Acid- Coenzyme A Ligase (Butanoate), Mitochondrial | ATP + CoA + butyrate → AMP + butyryl-CoA + PPi | mitochondria | 6.2.1.2 | ACSM1 | 11470804, 3297476
MAR00751: Beta Oxidation of Long Chain Fatty Acid | CoA + H2O + NAD+ + 4,8-Dimethylnonanoyl Coenzyme A → acetyl-CoA + 3 H+ + NADH + 2,6-Dimethylheptanoyl Coenzyme A | mitochondria | 1.3.99.3 | ACADM | 9819701
MAR00774: Beta Oxidation of Long Chain Fatty Acid (Odd Chain) | 7 CoA + 7 FAD + 7 H2O + heptadecanoyl-CoA + 7 NAD+ → 7 acetyl-CoA + 7 FADH2 + 7 H+ + 7 NADH + propanoyl-CoA | mitochondria | 1.3.99.3 | ACADM | 2565344
MAR00788: Beta Oxidation of Fatty Acid | (6Z,9Z)-octadecadienoyl-CoA + 5 CoA + 3 FAD + 5 H2O + 5 NAD+ → 5 acetyl-CoA + 3 FADH2 + 5 H+ + 5 NADH + octanoyl-CoA | mitochondria | 4.2.1.74 | ACADM or ACADS | -
MAR00800: Beta Oxidation of Long Chain Fatty Acid | 5 CoA + 2 FAD + gamma-linolenoyl-CoA + 5 H2O + 5 NAD+ → 5 acetyl-CoA + 2 FADH2 + 5 H+ + 5 NADH + octanoyl-CoA | peroxisome | 4.2.1.74 | (ACAA1 and HSD17B4 and ACOX1) or (ACAA1 and EHHADH and ACOX1) | -
MAR03483: Acetyl Coenzyme A C-Acyltransferase | 3-oxo-all-cis-6,9,12,15,18-tetracosapentaenoyl-CoA + CoA + 2 H+ ⇌ acetyl-CoA + (7Z,10Z,13Z,16Z)-docosatetraenoyl-CoA | peroxisome | 2.3.1.16 | ACAA1 | 11734209
MAR00952: Beta Oxidation of Long Chain Fatty Acid | CoA + FAD + H2O + NAD+ + (7Z,10Z,13Z,16Z)-docosatetraenoyl-CoA → acetyl-CoA + arachidonyl-CoA + FADH2 + H+ + NADH | peroxisome | 4.2.1.74 | (ACAA1 and HSD17B4 and ACOX1) or (ACAA1 and EHHADH and ACOX1) | -
MAR02123: Palmitoyl Coenzyme A:L-Carnitine O-Palmitoyltransferase | arachidonyl-CoA + L-carnitine → CoA + arachidonyl-carnitine | peroxisome | 2.3.1.21 | CPT1A and CPT2 | 1735445, 1988962, 2355017, 6361812, 7892212
MAR01677: Peroxisomal Acyl Coenzyme A Thioesterase | H2O + (7Z,10Z,13Z,16Z)-docosatetraenoyl-CoA → CoA + H+ + adrenic acid | peroxisome | 4.1.1.65 | ACOT2 | 10944470
MAR06344: Fatty Acid Beta Oxidation (C8->C6), Peroxisomal | CoA + FAD + H2O + NAD+ + octanoyl-CoA → acetyl-CoA + FADH2 + H+ + hexanoyl-CoA + NADH | peroxisome | - | ACAA1 and EHHADH and HSD17B4 and ACOX1 | 11411544
MAR06284: Fatty Acid Beta Oxidation (C6->C4), Peroxisomal | CoA + FAD + H2O + hexanoyl-CoA + NAD+ → acetyl-CoA + butyryl-CoA + FADH2 + H+ + NADH | peroxisome | - | ACAA1 and EHHADH and HSD17B4 and ACOX1 | 11356164
MAR10377: Hexanoyl-CoA hydrolase, Peroxisome | H2O + hexanoyl-CoA → CoA + H+ + hexanoic acid | peroxisome | - | ACOT8 | -
MAR00869: Beta Oxidation of Long Chain Fatty Acid | CoA + eicosanoyl-CoA + FAD + H2O + NAD+ → acetyl-CoA + FADH2 + H+ + NADH + stearoyl-CoA | mitochondria | 4.2.1.74 | ACADM or ACADS | -
MAR00776: Beta Oxidation of Long Chain Fatty Acid | CoA + FAD + H2O + NAD+ + stearoyl-CoA → acetyl-CoA + FADH2 + H+ + NADH + palmitoyl-CoA | mitochondria | 1.3.99.3 | ACADM or ACADS | 2565344, 3035565
MAR00756: Beta Oxidation of Long Chain Fatty Acid | 7 CoA + 7 FAD + 7 H2O + 7 NAD+ + palmitoyl-CoA → 8 acetyl-CoA + 7 FADH2 + 7 H+ + 7 NADH | mitochondria | 1.3.99.3 | ACADM or ACADS | 2565344, 3035565
MAR00757: Beta Oxidation of Long Chain Fatty Acid | 4 CoA + 4 FAD + 4 H2O + 4 NAD+ + palmitoyl-CoA → 4 acetyl-CoA + 4 FADH2 + 4 H+ + 4 NADH + octanoyl-CoA | mitochondria | 4.2.1.74 | ACADM or ACADS | -
MAR05325: Fatty Acid Beta Oxidation (C16->C14), Mitochondrial | CoA + FAD + H2O + NAD+ + palmitoyl-CoA → acetyl-CoA + FADH2 + H+ + myristoyl-CoA + NADH | mitochondria | - | ACADVL and HADHA and HADHB | 20195903, 20490924, 17143551
MAR00752: Beta Oxidation of Long Chain Fatty Acid | 6 CoA + 6 FAD + 6 H2O + myristoyl-CoA + 6 NAD+ → 7 acetyl-CoA + 6 FADH2 + 6 H+ + 6 NADH | mitochondria | 1.3.99.3 | ACADM or ACADS | 2565344
MAR02183: Trans-Tetradec-2-Enoyl Coenzyme A Reductase | myristoyl-CoA + NADP+ ⇌ (2E)-tetradecenoyl-CoA + H+ + NADPH | mitochondria | 1.3.1.38 | MECR | 12654921
MAR05179: Fatty Acid Beta Oxidation (C14->C12), Mitochondrial | CoA + FAD + H2O + myristoyl-CoA + NAD+ → acetyl-CoA + FADH2 + H+ + lauroyl-CoA + NADH | mitochondria | - | ACADVL and HADHA and HADHB | 20195903, 20490924, 17143551
MAR02149: Trans-Dodec-2-Enoyl Coenzyme A Reductase | lauroyl-CoA + NADP+ ⇌ (2E)-dodecenoyl-CoA + H+ + NADPH | mitochondria | 1.3.1.38 | MECR | 12654921
MAR05095: Fatty Acid Beta Oxidation (C12->C10), Mitochondrial | CoA + FAD + H2O + lauroyl-CoA + NAD+ → acetyl-CoA + decanoyl-CoA + FADH2 + H+ + NADH | mitochondria | - | ACADM and ECHS1 and HADH and ACAA2 | 20195903, 20490924, 17143551
MAR02187: Trans-Dec-2-Enoyl Coenzyme A Reductase | decanoyl-CoA + NADP+ ⇌ (2E)-decenoyl-CoA + H+ + NADPH | mitochondria | 1.3.1.38 | MECR | 12654921
MAR05098: Fatty Acid Beta Oxidation (C12->Ohc12), Mitochondrial | FAD + H2O + lauroyl-CoA → (S)-3-hydroxydodecanoyl-CoA + FADH2 | mitochondria | - | ACADM and ECHS1 | 1730577
MAR06489: Transport of (S)-3-Hydroxydodecanoyl Coenzyme A from Mitochondria into the Cytosol | (S)-3-hydroxydodecanoyl-CoA [mitochondria] ⇌ (S)-3-hydroxydodecanoyl-CoA [cytosol] | several | - | DBI | 20511713, 11859412, 16908521, 8001684
MAR05181: Fatty Acid Beta Oxidation (C14->C14Oh), Mitochondrial | FAD + H2O + myristoyl-CoA → (S)-3-hydroxytetradecanoyl-CoA + FADH2 | mitochondria | - | ACADVL and HADHA | 11427448
MAR06586: Transport of (S)-3-Hydroxytetradecanoyl Coenzyme A from Mitochondria into the Cytosol | (S)-3-hydroxytetradecanoyl-CoA [mitochondria] ⇌ (S)-3-hydroxytetradecanoyl-CoA [cytosol] | several | - | DBI | 20511713, 11859412, 16908521, 8001684
MAR05329: Fatty Acid Beta Oxidation (C16->C16Oh), Mitochondrial | FAD + H2O + palmitoyl-CoA → FADH2 + 3-Hydroxyhexadecanoyl Coenzyme A | mitochondria | - | ACADVL and HADHA | 9510849, 10657369
MAR06491: Transport of 3-Hydroxyhexadecanoylcoa from Mitochondria into the Cytosol | 3-Hydroxyhexadecanoyl Coenzyme A [mitochondria] ⇌ 3-Hydroxyhexadecanoyl Coenzyme A [cytosol] | several | - | DBI | 20511713, 11859412, 16908521, 8001684
MAR05371: Fatty Acid Beta Oxidation (C18->C18Oh), Mitochondrial | FAD + H2O + stearoyl-CoA → FADH2 + (S)-3-Hydroxyoctadecanoyl Coenzyme A | mitochondria | - | ACADVL and HADHA | 11751554
MAR06528: Transport of (S)-3-Hydroxyoctadecanoyl Coenzyme A from Mitochondria into the Cytosol | (S)-3-Hydroxyoctadecanoyl Coenzyme A [mitochondria] ⇌ (S)-3-Hydroxyoctadecanoyl Coenzyme A [cytosol] | several | - | DBI | 20511713, 11859412, 16908521, 8001684
MAR00874: Beta Oxidation of Fatty Acid | CoA + dihomo-gamma-linolenoyl-CoA + FAD + H2O + NAD+ → acetyl-CoA + FADH2 + gamma-linolenoyl-CoA + H+ + NADH | mitochondria | 4.2.1.74 | ACADM or ACADS | -
MAR00799: Beta Oxidation of Fatty Acid | 5 CoA + gamma-linolenoyl-CoA + 5 H2O + 5 NAD+ + 2 O2 → 5 acetyl-CoA + 5 H+ + 2 H2O2 + 5 NADH + octanoyl-CoA | mitochondria | 4.2.1.74 | ACADM or ACADS | -
MAR00922: Beta Oxidation Fatty Acid | (8Z,11Z,14Z,17Z)-eicosatetraenoyl-CoA + CoA + FAD + H2O + NAD+ → (6Z,9Z,12Z,15Z)-octadecatetraenoyl-CoA + acetyl-CoA + FADH2 + H+ + NADH | mitochondria | 4.2.1.74 | ACADM or ACADS | -
MAR00818: Beta Oxidation of Fatty Acid | (6Z,9Z,12Z,15Z)-octadecatetraenoyl-CoA + 5 CoA + FAD + 5 H2O + 5 NAD+ → 5 acetyl-CoA + FADH2 + 5 H+ + 5 NADH + octanoyl-CoA | mitochondria | 4.2.1.74 | ACADM or ACADS | -
MAR05365: Fatty Acid Beta Oxidation (C18:4->C16:4), Mitochondrial | (6Z,9Z,12Z,15Z)-octadecatetraenoyl-CoA + CoA + FAD + H2O + NAD+ → acetyl-CoA + FADH2 + H+ + NADH + 4,7,10,13-Hexadecatetraenoyl Coenzyme A | mitochondria | - | ACADVL and HADHA and HADHB | 20195903, 20490924, 17143551
MAR05298: Fatty Acid Beta Oxidation (C16:4->C16:5), Mitochondrial | FAD + 4,7,10,13-Hexadecatetraenoyl Coenzyme A → FADH2 + 2,4,7,10,13-Hexadecapentaenoyl Coenzyme A | mitochondria | - | ACADVL | 17374501